Cardiolipin Biosynthesis CL(i-15:0/i-22:0/i-22:0/a-25:0) (PW516142)

Organism: Homo sapiens
Category: Metabolic

Reactions among these elements
1. Dihydroxyacetone phosphate + NADH => Glycerol 3-phosphate + NAD; catalysed by Glycerol-3-phosphate dehydrogenase [NAD(+)], cytoplasmic (GPD1)
2. Isopentadecanoyl-CoA + Glycerol 3-phosphate => Coenzyme A + LysoPA(i-15:0/0:0); catalysed by Glycerol-3-phosphate acyltransferase

Proteins
Glycerol-3-phosphate dehydrogenase [NAD(+)], cytoplasmic (GPD1, P21695); 1-Acyl-sn-glycerol-3-phosphate acyltransferase epsilon (AGPAT5, Q9NUQ2); Phosphatidate cytidylyltransferase 2 (CDS2, O95674); CDP-diacylglycerol--glycerol-3-phosphate 3-phosphatidyltransferase, mitochondrial (PGS1, Q32NB8); Phosphatidylglycerophosphatase and protein-tyrosine phosphatase 1 (PTPMT1, Q8WUK0); Cardiolipin synthase (CRLS1, Q9UJA2); Glycerol-3-phosphate acyltransferase

Genes in the diagram
GPAM

Metabolites
CDP-DG(i-15:0/i-22:0); CDP-DG(i-22:0/a-25:0); Coenzyme A; Cytidine monophosphate; Cytidine triphosphate; Dihydroxyacetone phosphate; Glycerol 3-phosphate; Hydrogen Ion; Isodocosanoyl-CoA; Isopentadecanoyl-CoA; LysoPA(i-15:0/0:0); NAD; NADH; PG(16:0/16:0); Phosphate; Pyrophosphate; Water

Summary
Cardiolipin (CL) is an important component of the inner mitochondrial membrane where it constitutes about 20% of the total lipid composition. It is essential for the optimal function of numerous enzymes that are involved in mitochondrial energy metabolism (Wikipedia). Cardiolipin biosynthesis occurs mainly in the mitochondria, but there also exists an alternative synthesis route for CDP-diacylglycerol that takes place in the endoplasmic reticulum. This second route may supplement this pathway. All membrane-localized enzymes are coloured dark green in the image. First, dihydroxyacetone phosphate (or glycerone phosphate) from glycolysis is used by the cytosolic enzyme glycerol-3-phosphate dehydrogenase [NAD(+)] to synthesize sn-glycerol 3-phosphate. Second, the mitochondrial outer membrane enzyme glycerol-3-phosphate acyltransferase esterifies an acyl-group to the sn-1 position of sn-glycerol 3-phosphate to form 1-acyl-sn-glycerol 3-phosphate (lysophosphatidic acid or LPA). Third, the enzyme 1-acyl-sn-glycerol-3-phosphate acyltransferase converts LPA into phosphatidic acid (PA or 1,2-diacyl-sn-glycerol 3-phosphate) by esterifying an acyl-group to the sn-2 position of the glycerol backbone. PA is then transferred to the inner mitochondrial membrane to continue cardiolipin synthesis. Fourth, magnesium-dependent phosphatidate cytidylyltransferase catalyzes the conversion of PA into CDP-diacylglycerol. Fifth, CDP-diacylglycerol--glycerol-3-phosphate 3-phosphatidyltransferase synthesizes phosphatidylglycerophosphate (PGP). Sixth, phosphatidylglycerophosphatase and protein-tyrosine phosphatase dephosphorylates PGP to form phosphatidylglycerol (PG). Last, cardiolipin synthase catalyzes the synthesis of cardiolipin by transferring a phosphatidyl group from a second CDP-diacylglycerol to PG. It requires a divalent metal cation cofactor.

References
PMID 16678169, PMID 21173190, PMID 22409430, PMID 16460752, PMID 18238778